A KEGG organism pathway
Organism: Enterobacter cloacae subsp. cloacae ATCC 13047 (Prokaryotes > Bacteria > Enterobacteria > Enterobacter)
The steps and any description are KEGG's general ones. This genome's genes are matched to them by orthology.

## Reactions
* Daidzin => Daidzein. Daidzin + H2O <=> Daidzein + beta-D-Glucose (R13051, EC 3.2.1.21). Catalysed by beta-glucosidase: ECL_03442.
* Genistin => Genistein. Genistin + H2O <=> Genistein + beta-D-Glucose (R13052, EC 3.2.1.21). Catalysed by beta-glucosidase: ECL_03442.
* Isoquercitrin => Quercetin. Isoquercitrin + H2O <=> Quercetin + beta-D-Glucose (R13065, EC 3.2.1.21). Catalysed by beta-glucosidase: ECL_03442.
* Naringenin 7-O-beta-D-glucoside => Naringenin. Naringenin 7-O-beta-D-glucoside + H2O <=> Naringenin + beta-D-Glucose (R13081, EC 3.2.1.21). Catalysed by beta-glucosidase: ECL_03442.

Name of this pathway: Degradation of flavonoids - Enterobacter cloacae subsp. cloacae ATCC 13047
KEGG pathway enc00946
Class: Metabolism > Biosynthesis of other secondary metabolites
